Tyrosine metabolism - Dechloromonas sp. TW-R-39-2
KEGG pathway dech00350
Organism: Dechloromonas sp. TW-R-39-2 (Prokaryotes > Bacteria > Betaproteobacteria > Dechloromonas)
Derived from the reference map by orthology, which does not show that the pathway is active here.
Class: Metabolism > Amino acid metabolism

Homoprotocatechuate degradation, homoprotocatechuate => 2-oxohept-3-enedioate (module M00533, complete in this genome)
Step 1: 3,4-Dihydroxyphenylacetate <=> 2-Hydroxy-5-carboxymethylmuconate semialdehyde. 3,4-Dihydroxyphenylacetate + Oxygen <=> 2-Hydroxy-5-carboxymethylmuconate semialdehyde (R03303, EC 1.13.11.15). Catalysed by 3,4-dihydroxyphenylacetate 2,3-dioxygenase: hpaD (GBK02_02835), hpaD (GBK02_02840).
Step 2: 2-Hydroxy-5-carboxymethylmuconate semialdehyde <=> 5-Carboxymethyl-2-hydroxymuconate. 2-Hydroxy-5-carboxymethylmuconate semialdehyde + NAD+ + H2O <=> 5-Carboxymethyl-2-hydroxymuconate + NADH + H+ (R04418, EC 1.2.1.60). Catalysed by 5-carboxymethyl-2-hydroxymuconic-semialdehyde dehydrogenase: hpaE (GBK02_02830).
Step 3: 5-Carboxymethyl-2-hydroxymuconate <=> 5-Carboxy-2-oxohept-3-enedioate (R04379, EC 5.3.3.10). Catalysed by 5-carboxymethyl-2-hydroxymuconate isomerase: GBK02_02845.
Step 4: 5-Carboxy-2-oxohept-3-enedioate => 2-Hydroxyhepta-2,4-dienedioate. 5-Carboxy-2-oxohept-3-enedioate <=> 2-Hydroxyhepta-2,4-dienedioate + CO2 (R04380, EC 4.1.1.68). Catalysed by 5-oxopent-3-ene-1,2,5-tricarboxylate decarboxylase / 2-hydroxyhepta-2,4-diene-1,7-dioate isomerase: GBK02_02820, GBK02_02825.
Step 5: 2-Hydroxyhepta-2,4-dienedioate <=> 2-Oxohept-3-enedioate. 2-Oxohept-3-enedioate <=> 2-Hydroxyhepta-2,4-dienedioate (R04134, EC 5.3.3.-). Catalysed by 5-oxopent-3-ene-1,2,5-tricarboxylate decarboxylase / 2-hydroxyhepta-2,4-diene-1,7-dioate isomerase: GBK02_02820, GBK02_02825.

Further reactions
  L-Tyrosine <=> 3-(4-Hydroxyphenyl)pyruvate. L-Tyrosine + 2-Oxoglutarate <=> 3-(4-Hydroxyphenyl)pyruvate + L-Glutamate (R00734, EC 2.6.1.57, 2.6.1.9). Catalysed by histidinol-phosphate aminotransferase: GBK02_12590, GBK02_14945; aromatic-amino-acid transaminase: GBK02_09940.
  3,4-Dihydroxyphenylacetaldehyde => 3,4-Dihydroxyphenylacetate. 3,4-Dihydroxyphenylacetaldehyde + NAD+ + H2O <=> 3,4-Dihydroxyphenylacetate + NADH + H+ (R03300, EC 1.2.1.39). Catalysed by phenylacetaldehyde dehydrogenase: GBK02_00270.
  4-Hydroxyphenylacetaldehyde <=> 4-Hydroxyphenylacetate. 4-Hydroxyphenylacetaldehyde + NAD+ + H2O <=> 4-Hydroxyphenylacetate + NADH + H+ (R02695, EC 1.2.1.39). Catalysed by phenylacetaldehyde dehydrogenase: GBK02_00270.
  3-Fumarylpyruvate => Pyruvate + Fumarate. 3-Fumarylpyruvate + H2O <=> Fumarate + Pyruvate (R01085, EC 3.7.1.20). Catalysed by fumarylpyruvate hydrolase: GBK02_14840.
  2-Hydroxyhepta-2,4-dienedioate => 2,4-Dihydroxyhept-2-enedioate. 2-Hydroxyhepta-2,4-dienedioate + H2O <=> 2,4-Dihydroxyhept-2-enedioate (R06897, EC 4.2.1.-). Catalysed by 2-oxo-hept-3-ene-1,7-dioate hydratase: hpaH (GBK02_02850).
  2,4-Dihydroxyhept-2-enedioate => Succinate semialdehyde. Succinate semialdehyde + Pyruvate <=> 2,4-Dihydroxyhept-2-enedioate (R01647, EC 4.1.2.52). Catalysed by 4-hydroxy-2-oxoheptanedioate aldolase: GBK02_02855.
  Succinate semialdehyde => Succinate. Succinate semialdehyde + NAD+ + H2O <=> Succinate + NADH + H+ (R00713, EC 1.2.1.16). Catalysed by succinate-semialdehyde dehydrogenase / glutarate-semialdehyde dehydrogenase: GBK02_02860, GBK02_16600.
  Succinate semialdehyde => Succinate. Succinate semialdehyde + NADP+ + H2O <=> Succinate + NADPH + H+ (R00714, EC 1.2.1.16, 1.2.1.79). Catalysed by succinate-semialdehyde dehydrogenase / glutarate-semialdehyde dehydrogenase: GBK02_02860, GBK02_16600.
  2-Oxohept-3-enedioate => 2,4-Dihydroxyhept-2-enedioate. 2-Oxohept-3-enedioate + H2O <=> 2,4-Dihydroxyhept-2-enedioate (R04132, EC 4.2.1.-). Catalysed by 2-oxo-hept-3-ene-1,7-dioate hydratase: hpaH.

Modules complete in this genome
  Homoprotocatechuate degradation, homoprotocatechuate => 2-oxohept-3-enedioate (M00533)
